One subsystem of iFpraus_v_1_0 (TimBlokker/Metabolic_modeling), a genome-scale metabolic model of an organism or community that the file does not name: 10 reactions and 9 genes.

1. citrate synthase, EC 2.3.3.1
   H2O + Acetyl-CoA + Oxaloacetate -> H+ + CoA + Citrate  (cytoplasm)
   Genes: FAEPRAA2165_00998

2. aconitase, EC 4.2.1.3
   Citrate <-> Isocitrate  (cytoplasm)
   Genes: FAEPRAA2165_02141 or FAEPRAA2165_02140

3. isocitrate dehydrogenase (NADP), EC 1.1.1.42
   NADP+ + Isocitrate <-> 2-Oxoglutarate + NADPH + CO2  (cytoplasm)
   Genes: FAEPRAA2165_00670

4. phosphoenolpyruvate carboxykinase, EC 4.1.1.49
   ATP(4-) + Oxaloacetate <-> CO2 + ADP + Phosphoenolpyruvate  (cytoplasm)
   Genes: FAEPRAA2165_02748

5. succinate dehyrdogenase
   FADH2 + Ubiquinone-8 <-> FAD + Ubiquinol-8  (cytoplasm)
   Genes: FAEPRAA2165_03260 and FAEPRAA2165_03261

6. fumarate reductase
   Fumarate + Menaquinol 8 -> Menaquinone 8 + Succinate  (cytoplasm)
   Genes: FAEPRAA2165_03260 and FAEPRAA2165_03261

7. succinate dehydrogenase, EC 1.3.99.1
   FAD + Succinate <-> FADH2 + Fumarate  (cytoplasm)
   Genes: FAEPRAA2165_03260 and FAEPRAA2165_03261

8. fumarate reductase, EC 1.3.99.1
   Fumarate + 2-Demethylmenaquinol 8 -> Succinate + 2-Demethylmenaquinone 8  (cytoplasm)
   Genes: FAEPRAA2165_03260 and FAEPRAA2165_03261

9. succinate dehydrogenase (irreversible), EC 1.3.99.1
   Succinate + Ubiquinone-8 -> Fumarate + Ubiquinol-8  (cytoplasm)
   Genes: FAEPRAA2165_03260 and FAEPRAA2165_03261

10. fumarase, EC 4.2.1.2
   H2O + Fumarate <-> L-Malate  (cytoplasm)
   Genes: FAEPRAA2165_03472 and FAEPRAA2165_03471

Subsystem: TCA Cycle